Valine, leucine and isoleucine biosynthesis in Gardnerella vaginalis
Subsystem of 2702.459 (emmamglass/bacterialvaginosis_interactions), a genome-scale metabolic model of Gardnerella vaginalis. It holds 3 reactions and 3 genes.
The model file names no subsystems; reactions are grouped by the subsystem or pathway that their identifiers have in BiGG, VMH, KEGG or MetaCyc, so a group may be only a fragment of its pathway.
Identifiers like gvg:HMPREF0421_20896 are KEGG genes, often of other species, which seem to stand in for this genome's matching genes.

reaction | equation | compartment | EC | gene rule | PMID
Acetolactate Synthase | Pyruvate + H+ + 2-Oxobutyrate <=> CO2 + 2-Aceto-2-hydroxybutanoate | cytosol | 2.2.1.6 | gvg:HMPREF0421_20896 | -
(S)-2-acetolactate pyruvate-lyase (carboxylating) | 2 Pyruvate + H+ => CO2 + (2S)-2-hydroxy-2-methyl-3-oxobutanoate | cytosol | 2.2.1.6, 4.1.3.18 | gvg:HMPREF0421_20896 | -
Valine--Pyruvate Aminotransferase | L-Valine + Pyruvate <=> 3-Methyl-2-oxobutanoate + L-Alanine | cytosol | 2.6.1.66 | gvg:HMPREF0421_20798 or gva:HMPREF0424_1311 | -